1263763.3 (emmamglass/PATHGENN): Arginine and proline metabolism
Organism: Mycoplasmoides pneumoniae M1139
7 reactions and 6 genes.
The model file names no subsystems; reactions are grouped by the subsystem or pathway that their identifiers have in BiGG, VMH, KEGG or MetaCyc, so a group may be only a fragment of its pathway.
Gene identifiers with a prefix, such as mpn:MPN560, appear to be sequence matches in KEGG and can belong to other species.

1. ARGININE-DEIMINASE-RXN, EC 3.5.3.6
   L-Arginine + H2O → NH3 + Citrulline  (cytosol)
   Genes: mpn:MPN560 or mpm:MPNA3040 or mfm:MfeM64YM_0523

2. 1-pyrroline-5-carboxylate reductase, EC 1.5.1.2
   L-Proline + NADP ⇌ 1-Pyrroline-5-carboxylate + NADPH + 2 H+  (cytosol)
   Genes: tphg:FUT81_06700

3. 1-pyrroline-5-carboxylate reductase, EC 1.5.1.2
   NAD + L-Proline ⇌ NADH + 2 H+ + 1-Pyrroline-5-carboxylate  (cytosol)
   Genes: tphg:FUT81_06700

4. HPROa, EC 1.5.1.2
   trans-4-Hydroxy-L-proline + NAD ⇌ 3-Hydroxy-L-1-pyrroline-5-carboxylate + NADH + 2 H+  (cytosol)
   Genes: tphg:FUT81_06700

5. L-hydroxyproline dehydrogenase (NADP), EC 1.5.1.2
   NADP + trans-4-Hydroxy-L-proline ⇌ NADPH + 2 H+ + 3-Hydroxy-L-1-pyrroline-5-carboxylate  (cytosol)
   Genes: tphg:FUT81_06700

6. Carbamoyl-phosphate:L-ornithine carbamoyltransferase, EC 2.1.3.3
   Ornithine + Carbamoylphosphate → Phosphate + H+ + Citrulline  (cytosol)
   Genes: mpb:C985_01020

7. 4-Guanidinobutanamide amidohydrolase, EC 3.5.1.4
   4-Guanidinobutanamide + H2O → 4-Guanidinobutanoate + NH3  (cytosol)
   Genes: lagg:B0E33_10030